One subsystem of Path2Models BMID000000140923, a genome-scale metabolic model of Mycobacterium tuberculosis (strain ATCC 25177 / H37Ra): 14 reactions and 13 genes.
The model assigns no subsystems; reactions are grouped by the KEGG pathway of their KEGG reaction, so a group may be only a fragment of its pathway. Arrows are two-way because the pipeline did not curate directions.

1. Acyl-[acyl-carrier-protein],hydrogen-donor:oxygen oxidoreductase, EC 1.14.19.2
   Oleoyl-[acyl-carrier protein] + 2 H2O + an oxidized electron acceptor <=> Octadecanoyl-[acyl-carrier protein] + AH2 + dioxygen  (intracellular)
   Genes: MRA_0834 or MRA_1105

2. R07765, EC 1.3.1.93
   H(+) + NADH(2-) + (2E)-Octadecenoyl-[acp] <=> Octadecanoyl-[acyl-carrier protein] + NAD(+)  (intracellular)
   Genes: MRA_2551

3. Linoleoyl-CoA, hydrogen-donor:oxygen oxidoreductase, EC 1.14.19.3
   2 H2O + gamma-linolenoyl-CoA(4-) + an oxidized electron acceptor <=> AH2 + dioxygen + linoleoyl-CoA(4-)  (intracellular)
   Genes: MetaCyc_GJ8N_3378_MONOMER

4. steroyl-CoA,hydrogen-donor:oxygen oxidoreductase, EC 1.14.19.1
   2 H(+) + 2 ferrocytochrome b5 + stearoyl-CoA(4-) + dioxygen <=> 2 ferricytochrome b5 + 2 H2O + oleoyl-CoA(4-)  (intracellular)
   Genes: MRA_0834 or MRA_1105 or MetaCyc_GJ8N_854_MONOMER

5. Oleoyl-CoA hydrolase, EC 3.1.2.-, 3.1.2.2, 3.1.2.20
   H2O + oleoyl-CoA(4-) <=> H(+) + CoA + oleate  (intracellular)
   Genes: MRA_1628 or MRA_2633

6. R07763, EC 1.1.1.100
   H(+) + 3-Oxostearoyl-[acp] + NADPH <=> 3-Hydroxyoctadecanoyl-[acp] + NADP(+)  (intracellular)
   Genes: MRA_0251 or MRA_0778 or MRA_1358 or MRA_3598 or MRA_2551

7. R07764, EC 4.2.1.134
   H2O + (2E)-Octadecenoyl-[acp] <=> 3-Hydroxyoctadecanoyl-[acp]  (intracellular)
   Genes: MRA_2551

8. R07759, EC 1.1.1.-, 1.1.1.211, 1.1.1.330
   H(+) + 3-oxooctadecanoyl-CoA(4-) + NADPH <=> 3-hydroxyoctadecanoyl-CoA(4-) + NADP(+)  (intracellular)
   Genes: MRA_0251 or MRA_0778 or MRA_1358 or MRA_3598

9. R07760, EC 4.2.1.-, 4.2.1.134, 4.2.1.17, 4.2.1.74
   H2O + trans-2-octadecenoyl-CoA(4-) <=> 3-hydroxyoctadecanoyl-CoA(4-)  (intracellular)

10. R07762, EC 2.3.1.179, 2.3.1.199, 2.3.1.41
   CO(2) + 3-Oxostearoyl-[acp] + holo-[acyl-carrier protein] <=> carboxyacetyl-[acyl-carrier protein] + palmitoyl-[acyl-carrier protein]  (intracellular)
   Genes: MRA_2551

11. R07951, EC 4.2.1.-
   H2O + (2E,6Z,9Z,12Z,15Z,18Z)-Tetracosahexa-2,6,9,12,15,18-enoyl-CoA <=> (6Z,9Z,12Z,15Z,18Z)-3-Hydroxytetracosapenta-6,9,12,15,18-enoyl-CoA  (intracellular)
   Genes: MRA_0868

12. Stearoyl-CoA hydrolase, EC 3.1.2.2, 3.1.2.20
   H2O + stearoyl-CoA(4-) <=> H(+) + CoA + stearate  (intracellular)
   Genes: MRA_1628 or MRA_2633

13. Palmitoyl-CoA hydrolase, EC 3.1.2.2, 3.1.2.22
   H2O + palmitoyl-CoA <=> H(+) + palmitate + CoA  (intracellular)
   Genes: MRA_1628 or MRA_2633 or MRA_2202

14. R07935, EC 4.2.1.-, 4.2.1.74
   H2O + (2E,6Z,9Z,12Z,15Z,18Z,21Z)-Tetracosahepta-2,6,9,12,15,18,21-enoyl- CoA <=> (6Z,9Z,12Z,15Z,18Z,21Z)-3-Hydroxytetracosahexa-6,9,12,15,18,21- enoyl-CoA  (intracellular)
   Genes: MRA_0868

Genes: MRA_0834, MRA_1105, MRA_0251, MRA_0778, MRA_1358, MRA_3598, MRA_2551, MRA_0868, MRA_1628, MRA_2633, MRA_2202, MetaCyc_GJ8N_854_MONOMER, MetaCyc_GJ8N_3378_MONOMER

Subsystem: Biosynthesis of unsaturated fatty acids